One subsystem of bin36.fa_assembly.RAST.mdl (vicru93/Community-scale-metabolic-modelling-in-AD), a genome-scale metabolic model of an organism or community that the file does not name: 4 reactions and 10 genes.
The model file names no subsystems; reactions are grouped by the subsystem or pathway that their identifiers have in BiGG, VMH, KEGG or MetaCyc, so a group may be only a fragment of its pathway.

- L-Lysine ⇌ L-beta-Lysine in the cytosol. L-Lysine 2,3-aminomutase (EC 5.4.3.2), encoded by bin36.fa_assembly.RAST.CDS.596_mRNA and bin36.fa_assembly.RAST.CDS.596.
- L-beta-Lysine ⇌ (3S,5S)-3,5-Diaminocaproate in the cytosol. (3S)-3,6-Diaminohexanoate 5,6-aminomutase (EC 5.4.3.3), encoded by bin36.fa_assembly.RAST.CDS.599 and bin36.fa_assembly.RAST.CDS.600.
- Butyrate + Acetoacetyl-CoA → Butyryl-CoA + Acetoacetate in the cytosol. Butanoyl-CoA:acetoacetate CoA-transferase (EC 2.8.3.9), encoded by (bin36.fa_assembly.RAST.CDS.601_mRNA and bin36.fa_assembly.RAST.CDS.601) or (bin36.fa_assembly.RAST.CDS.602_mRNA and bin36.fa_assembly.RAST.CDS.358_mRNA and bin36.fa_assembly.RAST.CDS.358 and bin36.fa_assembly.RAST.CDS.602).
- 2-Oxo-6-aminocaproate → H2O + H+ + delta1-Piperideine-2-carboxylate in the cytosol. 6-Amino-2-oxohexanoate cyclation, no gene assigned.

Subsystem: Lysine degradation